One subsystem of ThominisUnknown (maureencarey/paradigm), a genome-scale metabolic model of an organism or community that the file does not name: 3 reactions.
The model file names no subsystems; reactions are grouped by the subsystem or pathway that their identifiers have in BiGG, VMH, KEGG or MetaCyc, so a group may be only a fragment of its pathway.

reaction | equation | compartment | EC | gene rule | PMID
Gamma glutamyltransferase | Reduced glutathione + H2O -> Cys Gly + L-Glutamate | extracellular | 3.4.19.13 | - | -
Arginase | L-Arginine + H2O -> L Ornithine + Urea CH4N2O | cytoplasm | 3.5.3.1 | - | -
Ornithine transaminase | 2-Oxoglutarate + L Ornithine -> L-Glutamate 5-semialdehyde + L-Glutamate | cytoplasm | 2.6.1.13 | - | -

Subsystem: Amino acids and related molecules